Exchange and demand reactions in an organism or community that the file does not name
Subsystem of ecoli_k12 (kshitijtandon/fisabio-gapseq-workshop), a genome-scale metabolic model of an organism or community that the file does not name. It holds 211 reactions.

Boundary reactions, extracellular space, both ways: H2O; Phosphate; D-Glucose; Mn2+; Zn2+; Sulfate; Co2+; fe3; H+; Na+; NH3; Ca2+; Cd2+; Cu2+; Fe2+; K+; Cl-; Hg2+; Mg; Arsenate; CO2; O2.

Boundary reactions, extracellular space, leaves the system: NO; Nitrite; TRHL; L-Glutamate; Heme; L-Lysine; L-Aspartate; L-Arginine; L-Glutamine; Ornithine; Choline; D-Ribose; L-Leucine; Galactose; Putrescine; L-Histidine; L-Proline; Xylose; L-Valine; L-Threonine; Maltose; Nitrate; Taurine; L-Arabinose; Ni2+; Spermidine; H2S2O3; Thiamin; L-Isoleucine; Carnitine; BET; Vitamin B12; Ferrichrome; crotonobetaine; Uracil; Cytidine; Uridine; Thymidine; XAN; Guanosine; L-Malate; Citrate; L-Alanine; L-Methionine; Riboflavin; L-Cysteine; L-Tyrosine; L-Phenylalanine; L-Serine; PAN; Inosine; Adenosine; Pyruvate; Glycolate; N-Acetyl-D-glucosamine; Neu5Ac; Acetate; 2-Oxoglutarate; D-Alanine; Arsenite; L-Asparagine; CELB; Cytosine; D-Fructose; Fumarate; GABA; GLUM; gamma-butyrobetaine; GLCN; D-Glucarate; Glucuronate; Glycerol-3-phosphate; Glycerol; Glycine; L-Inositol; LACT; L-Lactate; Amylotriose; D-Mannose; Melibiose; D-Mannitol; Molybdate; Propionate; Puromycin; Melitose; L-Rhamnose; Salicin; Sorbitol; D-Serine; Succinate; Sucrose; L-Tryptophan; D-Galacturonate; Xanthosine; 2-keto-3-deoxygluconate; Allantoin; Butyrate; Ribitol; L-Fucose; L-Ascorbate; Cyanate; Deoxyguanosine; D-Lactate; Deoxyuridine; Decanoate; ddca; Myristic acid; tetradecenoate; Palmitate; hexadecenoate; ocdca; octadecenoate; Hexanoate; octanoate; D-Galactonate; H2O2; H2; L-Idonate; kdo2-lipid a; Maltotetraose; BIOT; S-Adenosyl-L-methionine; Pb; 4-Hydroxyphenylacetate; D-Arabinose; CoA; Maltoheptaose; Maltodextrin; Nicotinamide; Benzoate; Xylitol; 4-Hydroxybenzoate; Itaconate; Agmatine; NADP; mql7; Menaquinone 7; methymenaquinol 7; methylmenaquinone 7; Stachyose; GTP; Deoxycholate; Cholate; beta-Lactose; Lacto-N-biose; Maltotridecaose-e0; Maltooctaose-e0; Maltohexaose-e0; Maltoundecaose-e0; starch (n=27, 3xalpha1-6, 23xalpha1-4)-e0.

Boundary reactions, extracellular space, leaves the system: starch (n=19, 3xalpha1-6, 15xalpha1-4)-e0; N-Acetyl-D-chondrosamine; 3alpha,12alpha-Dihydroxy-7-oxo-5beta-cholanate; Chenodiol; (3alpha,5beta)-3-hydroxy-7-oxocholan-24-oate; 6-deoxy-6-sulfo-D-glucopyranose; (S)-2,3-Dihydroxypropane-1-sulfonate-e0; Cellulose-e0; Xylan-b-1-4-e0; Glycogen; 5-Methylthio-D-ribose; Urea; (R)-1,2-Propanediol; 1,2-Propanediol; Acetaldehyde; HCN; DMSO; Methyl sulfide; Ethanol; Formaldehyde; D-Glyceraldehyde; H2S; indol; Nitrous oxide; Propanal; (CH3)3NO; MTTL; Methane; CO; Methanol; N2; hn; n-Butanol; Acetone; 1,3-Propanediol; Formate; Oxalate.

Boundary reactions, cytosol, leaves the system: p-Cresol; Biomass.